Pentose and glucuronate interconversions in Bifidobacterium sp. N4G05
Subsystem of 2013020.0 (lanl/friendlyNets), a genome-scale metabolic model of Bifidobacterium sp. N4G05. It holds 9 reactions and 8 genes.
The model file names no subsystems; reactions are grouped by the subsystem or pathway that their identifiers have in BiGG, VMH, KEGG or MetaCyc, so a group may be only a fragment of its pathway.

1. Xylitol:NAD+ 2-oxidoreductase (D-xylulose-forming), EC 1.1.1.9
   NAD + Xylitol ⇌ NADH + D-Lyxulose + H+  (cytosol)
   Genes: WP_099594832.1

2. ATP:D-xylulose 5-phosphotransferase, EC 2.7.1.17
   ATP + D-Lyxulose → D-Xylulose5-phosphate + ADP + H+  (cytosol)
   Genes: WP_099594761.1

3. L-ribulose-5-phosphate 4-epimerase, EC 5.1.3.4
   L-ribulose-5-phosphate ⇌ D-Xylulose5-phosphate  (cytosol)
   Genes: WP_039199226.1

4. D-xylose aldose-ketose-isomerase, EC 5.3.1.5
   Xylose ⇌ D-Lyxulose  (cytosol)
   Genes: WP_099594762.1

5. ATP:D-ribulose 5-phosphotransferase, EC 2.7.1.16, 2.7.1.47
   D-Ribulose + ATP → D-Ribulose5-phosphate + ADP + H+  (cytosol)
   Genes: WP_099595040.1

6. L-Arabinose aldose-ketose-isomerase, EC 5.3.1.4
   L-Arabinose ⇌ L-Ribulose  (cytosol)
   Genes: WP_099595039.1

7. ATP:L-ribulose 5-phosphotransferase, EC 2.7.1.16
   ATP + L-Ribulose → ADP + H+ + L-ribulose-5-phosphate  (cytosol)
   Genes: WP_099595040.1

8. UTP:alpha-D-glucose-1-phosphate uridylyltransferase, EC 2.7.7.9
   UTP + Glucose-1-phosphate → PPi + UDP-glucose  (cytosol)
   Genes: WP_236824493.1

9. UDP-glucose:NAD+ 6-oxidoreductase, EC 1.1.1.22
   UDP-glucose + H2O + 2 NAD ⇌ UDPglucuronate + 2 NADH + 3 H+  (cytosol)
   Genes: WP_099595099.1